Cardiolipin Biosynthesis CL(14:1(11Z)/16:1(11Z)/16:1(9Z)/18:1(9Z)) (SMP0009226, PW010084)

Organism: Saccharomyces cerevisiae
Category: Metabolic

Summary:
The biosynthesis of cardiolipin (CL) begins in the endoplasmic reticulum. Glycerone phosphate interacts with an NADPH resulting in the release of NADP and glycerol 3-phosphate. Glycerol 3-phosphate reacts with glycerol-3-phosphate O-acyltransferase resulting in the release of 1-acyl-sn-glycerol 3-phosphate (lysophosphatidic acid or LysoPA). The resulting compound reacts with an acyl-CoA via lysophosphatidate acyltransferase, resulting in the release of a phosphatidic acid (PA or 1,2-diacyl-sn-glycerol 3-phosphate). Phosphatidic acid is transported to the mitochondrial outer membrane. Once in, it gets transported into the mitochondrial inner membrane. The phosphatidic acid reacts with cytidine triphosphate through a phosphatidate cytidyltransferase resulting in the release of a CDP-diacylglycerol (CDP-DG). The resulting compound reacts with a glycerol 3-phosphate through a CDP-diacylglycerol-glycerol-3-phosphate 3-phosphatidyltransferase resulting in the release of cytidine monophosphate and phosphatidylglycerophosphate (PGP). PGP reacts with phosphatidylglycerophosphatase GEP4 resulting in the release of phosphatidylglycerol (PG). PG reacts with a CDP-DG through a cardiolipin synthase resulting in the release of CL and cytidine monophosphate. Cardiolipin remodelling begins with the removal of an acyl chain to form 1-monolysocardiolipin (1-MLCL) via the lipase Cld1p. This is followed by the enzyme Taz1p transferring an acyl chain from a phospholipid (e.g. phosphatidylcholine) to reform cardiolipin.

Reactions and transport:
1. Hydrogen Ion + Glycerone phosphate + NADPH => NADP + Glycerol 3-phosphate
2. (2E)-Hexadecenoyl-CoA + Glycerol 3-phosphate => Coenzyme A + 1-palmitoylglycerol 3-phosphate; catalyst: Glycerol-3-phosphate O-acyltransferase (GPT2, SCT1)
3. Palmityl-CoA + 1-palmitoylglycerol 3-phosphate => Coenzyme A + PA(14:1(11Z)/16:1(11Z)); catalyst: oleoyl-CoA: lysophosphatidate acyltransferase (LOA1, ALE1, TGL4, SLC1, TGL5)
4. Transport: PA(14:1(11Z)/16:1(11Z)) [Endoplasmic Reticulum] => PA(14:1(11Z)/16:1(11Z)) [Mitochondrial Outer Membrane]; transporter: ERMES COMPLEX (MMM1, MDM12, MDM10, MDM34)
5. Transport: PA(14:1(11Z)/16:1(11Z)) [Mitochondrial Outer Membrane] => PA(14:1(11Z)/16:1(11Z)) [Inner Membrane]; transporter: Ups1/Mdm35p heterodimer (UPS1, MDM35)
6. Cytidine triphosphate + Hydrogen Ion + PA(14:1(11Z)/16:1(11Z)) => CDP-DG(14:1(11Z)/16:1(11Z)) + Pyrophosphate; catalyst: Phosphatidate cytidylyltransferase (CDS1, TAM41); EC 2.7.7.41
7. CDP-DG(14:1(11Z)/16:1(11Z)) + Glycerol 3-phosphate => Cytidine monophosphate + Hydrogen Ion + PGP(14:1(11Z)/16:1(11Z)); catalyst: CDP-diacylglycerol--glycerol-3-phosphate 3-phosphatidyltransferase (PGS1); EC 2.7.8.5
8. Water + PGP(14:1(11Z)/16:1(11Z)) => PG(14:1(11Z)/16:1(11Z)) + Phosphate; catalyst: Phosphatidylglycerophosphatase GEP4, mitochondrial (GEP4); EC 3.1.3.27
9. PG(14:1(11Z)/16:1(11Z)) + CDP-DG(16:1(9Z)/18:1(9Z)) => Cytidine monophosphate + Hydrogen Ion + CL(14:1(11Z)/16:1(11Z)/16:1(9Z)/18:1(9Z)); catalyst: Cardiolipin synthase (CMP-forming) (CRD1); EC 2.7.8.41
10. CL(14:1(11Z)/16:1(11Z)/16:1(9Z)/18:1(9Z)) => CL(14:1(11Z)/16:1(11Z)/16:1(9Z)/18:1(9Z)) (the change is not specified)
11. CL(14:1(11Z)/16:1(11Z)/16:1(9Z)/18:1(9Z)) => 1-MLCL(0:0/16:0/16:0/16:0); catalyst: lipase Cldp1 (CENPK1137D_3078)
12. 1-MLCL(0:0/16:0/16:0/16:0) => 2-MLCL(16:0/16:0/16:0/0:0)
13. 2-MLCL(16:0/16:0/16:0/0:0) => 2-MLCL(16:0/16:0/16:0/0:0) (the change is not specified)
14. 2-MLCL(16:0/16:0/16:0/0:0) => CL(14:1(11Z)/16:1(11Z)/16:1(9Z)/18:1(9Z)); catalyst: transacylase Taz1p (CENPK1137D_1833)

Proteins:
Glycerol-3-phosphate O-acyltransferase 2 (GPT2, P36148); Glycerol-3-phosphate O-acyltransferase 1 (SCT1, P32784); acyl-CoA:lyso-phospholipid acyltransferase (ALE1, Q08548); Probable 1-acyl-sn-glycerol-3-phosphate acyltransferase (SLC1, P33333); Lipase 4 (TGL4, P36165); Lysophosphatidic acid:oleoyl-CoA acyltransferase 1 (LOA1, Q06508); Lipase 5 (TGL5, Q12043); CDP-diacylglycerol--glycerol-3-phosphate 3-phosphatidyltransferase (PGS1, P25578); Phosphatidate cytidylyltransferase, mitochondrial (TAM41, P53230); Phosphatidylglycerophosphatase GEP4, mitochondrial (GEP4, P38812); Protein UPS1, mitochondrial (UPS1, Q05776); Mitochondrial distribution and morphology protein 34 (MDM34, P53083); Phosphatidate cytidylyltransferase (CDS1, P38221); Mitochondrial distribution and morphology protein 35 (MDM35, O60200); Maintenance of mitochondrial morphology protein 1 (MMM1, P41800); Mitochondrial distribution and morphology protein 10 (MDM10, P18409); Mitochondrial distribution and morphology protein 12 (MDM12, Q92328); Cardiolipin synthase (CMP-forming) (CRD1, Q07560); lipase Cldp1 (CENPK1137D_3078, N1P9W4); transacylase Taz1p (CENPK1137D_1833, N1NWI7)

Metabolites:
(2E)-Hexadecenoyl-CoA; 1-MLCL(0:0/16:0/16:0/16:0); 1-palmitoylglycerol 3-phosphate; 2-MLCL(16:0/16:0/16:0/0:0); CDP-DG(14:1(11Z)/16:1(11Z)); CDP-DG(16:1(9Z)/18:1(9Z)); CL(14:1(11Z)/16:1(11Z)/16:1(9Z)/18:1(9Z)); Coenzyme A; Cytidine monophosphate; Cytidine triphosphate; Glycerol 3-phosphate; Glycerone phosphate; Hydrogen Ion; NADP; NADPH; PA(14:1(11Z)/16:1(11Z)); PG(14:1(11Z)/16:1(11Z)); PGP(14:1(11Z)/16:1(11Z)); Palmityl-CoA; Phosphate; Pyrophosphate; Water